EMBL GEMs Acetanaerobacterium elongatum CGMCC 1 5012: Nucleotide Salvage Pathway
Organism: Acetanaerobacterium elongatum CGMCC 1 5012
76 reactions and 41 genes.
The model file names no subsystems; reactions are grouped by the subsystem or pathway that their identifiers have in BiGG, VMH, KEGG or MetaCyc, so a group may be only a fragment of its pathway.

- AMP + ATP <=> 2 ADP in the cytosol. Adenylate kinase (EC 2.7.4.3), encoded by WP_092638843.1.
- AMP + GTP <=> ADP + GDP in the cytosol. Adentylate kinase (GTP) (EC 2.7.4.4), encoded by WP_092638843.1.
- ATP => CAMP + Diphosphate in the cytosol. Adenylate cyclase (EC 4.6.1.1), encoded by WP_092641065.1.
- CAMP + H2O => AMP + H+ in the cytosol. 3',5'-cyclic-nucleotide phosphodiesterase (EC 3.1.4.53), encoded by WP_092642846.1.
- Adenosine + ATP => ADP + AMP + H+ in the cytosol. Adenosine kinase (EC 2.7.1.74), encoded by WP_092638843.1.
- ATP + H+ + H2O => ITP + Ammonium in the cytosol. ATP amine hydrolysis (spontaneous) (EC 3.5.4.18), spontaneous (no gene).
- AMP + ITP <=> ADP + IDP in the cytosol. Adentylate kinase (ITP), encoded by WP_092638843.1.
- H2O + ITP => H+ + IDP + Phosphate in the cytosol. Nucleoside-triphosphatase (ITP) (EC 3.6.1.5), encoded by WP_092638091.1.
- H2O + ITP => H+ + IMP + Diphosphate in the cytosol. Nucleoside triphosphate pyrophosphorylase (itp) (EC 3.6.1.8), encoded by WP_092639989.1 or WP_092641855.1.
- Cytosine + H+ + H2O => Ammonium + Uracil in the cytosol. Cytosine deaminase (EC 3.5.4.1), encoded by WP_092641048.1.
- Deoxyuridine + Phosphate <=> 2-Deoxy-D-ribose 1-phosphate + Uracil in the cytosol. Deoxyuridine phosphorylase (EC 2.4.2.4), encoded by WP_092638760.1.
- Deoxyadenosine + Phosphate <=> 2-Deoxy-D-ribose 1-phosphate + Adenine in the cytosol. Purine-nucleoside phosphorylase (Deoxyadenosine) (EC 2.4.2.1), encoded by WP_092638760.1.
- Deoxyinosine + Phosphate <=> 2-Deoxy-D-ribose 1-phosphate + Hypoxanthine in the cytosol. Purine-nucleoside phosphorylase (Deoxyinosine) (EC 2.4.2.4), no gene assigned.
- Hypoxanthine + 5-Phospho-alpha-D-ribose 1-diphosphate => IMP + Diphosphate in the cytosol. Hypoxanthine phosphoribosyltransferase (Hypoxanthine) (EC 2.4.2.8), encoded by WP_092640723.1.
- Adenine + H+ + H2O => Hypoxanthine + Ammonium in the cytosol. Adenine deaminase (EC 3.5.4.2), encoded by WP_092642634.1.
- Adenine + 5-Phospho-alpha-D-ribose 1-diphosphate => AMP + Diphosphate in the cytosol. Adenine phosphoribosyltransferase (EC 2.4.2.8), encoded by WP_092640860.1.
- Adenosine + Phosphate <=> Adenine + Alpha-D-Ribose 1-phosphate in the cytosol. Purine-nucleoside phosphorylase (Adenosine) (EC 2.4.2.1), encoded by WP_092638760.1.
- Phosphate + Uridine <=> Alpha-D-Ribose 1-phosphate + Uracil in the cytosol. Pyrimidine-nucleoside phosphorylase (uracil) (EC 2.4.2.3), encoded by WP_092641366.1.
- 5-Phospho-alpha-D-ribose 1-diphosphate + Uracil => Diphosphate + UMP in the cytosol. Uracil phosphoribosyltransferase (EC 2.4.2.9), encoded by WP_092638219.1 or WP_092642966.1.
- ATP + UMP <=> ADP + UDP in the cytosol. UMP kinase (EC 2.7.4.4), encoded by WP_092640057.1 or WP_092640598.1.
- Cytidine + H+ + H2O => Ammonium + Uridine in the cytosol. Cytidine deaminase (EC 3.5.4.5), encoded by WP_092638758.1.
- ATP + Uridine => ADP + H+ + UMP in the cytosol. Uridine kinase  ATPUridine (EC 2.7.1.48), encoded by WP_092639983.1.
- GTP + Uridine => GDP + H+ + UMP in the cytosol. Uridine kinase (GTP:Uridine) (EC 2.7.1.48), encoded by WP_092639983.1.
- Cytidine + GTP => CMP + GDP + H+ in the cytosol. Cytidine kinase (GTP) (EC 2.7.1.48), encoded by WP_092639983.1.
- ATP + CMP <=> ADP + CDP in the cytosol. Cytidylate kinase (CMP) (EC 2.7.4.25), encoded by WP_092640057.1.
- ATP + CDP <=> ADP + CTP in the cytosol. Nucleoside-diphosphate kinase (ATP:CDP) (EC 2.7.4.6), encoded by WP_092638843.1.
- CTP + H2O => CDP + H+ + Phosphate in the cytosol. Nucleoside-triphosphatase (CTP) (EC 3.6.1.5), encoded by WP_092638091.1.
- CDP + Reduced thioredoxin => DCDP + H2O + Oxidized thioredoxin in the cytosol. Ribonucleoside-diphosphate reductase (CDP) (EC 1.17.4.1), encoded by WP_092638746.1.
- ATP + DCMP <=> ADP + DCDP in the cytosol. Cytidylate kinase (dCMP) (EC 2.7.4.25), encoded by WP_092640057.1.
- ATP + DCDP <=> ADP + DCTP in the cytosol. Nucleoside-diphosphate kinase (ATP:dCDP) (EC 2.7.4.6), encoded by WP_092638843.1.
- DCTP + H2O => DCMP + H+ + Diphosphate in the cytosol. Nucleoside triphosphate pyrophosphorylase (dctp) (EC 3.6.1.65), encoded by WP_092639989.1.
- DCMP + H2O => Deoxycytidine + Phosphate in the cytosol. 5'-nucleotidase (dCMP) (EC 3.1.3.89), encoded by WP_092637454.1.
- Deoxycytidine + H+ + H2O => Deoxyuridine + Ammonium in the cytosol. Deoxycytidine deaminase (EC 3.5.4.5), encoded by WP_092638758.1.
- CTP + H2O => CMP + H+ + Diphosphate in the cytosol. Nucleoside triphosphate pyrophosphorylase (ctp) (EC 3.6.1.8), encoded by WP_092639989.1.
- CTP + Reduced thioredoxin => DCTP + H2O + Oxidized thioredoxin in the cytosol. Ribonucleoside triphosphate reductase  CTP (EC 1.17.4.2), encoded by WP_092637330.1 or WP_092643390.1.
- 2 GTP => 2 Diphosphate + Cyclic diguanosine monophosphate in the cytosol. Diguanylate cyclase, encoded by WP_092637436.1 or WP_092637634.1 or WP_092637798.1 or WP_092638883.1 or WP_092639556.1 or WP_092639608.1 or WP_092640026.1 or WP_092641545.1 or WP_092642742.1 or WP_092642790.1 or WP_092642793.1.
- GTP + H+ + H2O => Ammonium + XTP in the cytosol. GTP amine hydrolysis (spontaneous), spontaneous (no gene).
- H2O + XTP => H+ + Diphosphate + Xanthosine 5'-phosphate in the cytosol. Nucleoside triphosphate pyrophosphorylase (xtp) (EC 3.6.1.66), encoded by WP_092641855.1.
- Guanine + 5-Phospho-alpha-D-ribose 1-diphosphate => GMP + Diphosphate in the cytosol. Guanine phosphoribosyltransferase (EC 2.4.2.8), encoded by WP_092640723.1 or WP_092640860.1.
- ATP + GMP <=> ADP + GDP in the cytosol. Guanylate kinase (GMP:ATP) (EC 2.7.4.8), encoded by WP_092638006.1.
- H2O + 5-Phosphoguanylyl(3->5)guanosine => 2 GMP + H+ in the cytosol. Linear diguanylate phosphodiesterase, no gene assigned.
- ATP + GDP <=> ADP + GTP in the cytosol. Nucleoside-diphosphate kinase (ATP:GDP) (EC 2.7.4.6), encoded by WP_092638843.1.
- ATP + UDP <=> ADP + UTP in the cytosol. Nucleoside-diphosphate kinase (ATP:UDP) (EC 2.7.4.6), encoded by WP_092638843.1.
- H2O + UTP => H+ + Diphosphate + UMP in the cytosol. Nucleoside triphosphate pyrophosphorylase (utp) (EC 3.6.1.8), encoded by WP_092639989.1.
- Reduced thioredoxin + UTP => DUTP + H2O + Oxidized thioredoxin in the cytosol. Ribonucleoside triphosphate reductase  UTP (EC 1.17.4.2), encoded by WP_092637330.1 or WP_092643390.1.
- DUTP + H2O => DUMP + H+ + Diphosphate in the cytosol. DUTP diphosphatase (EC 3.6.1.23), encoded by WP_092641158.1.
- DUMP + H2O => Deoxyuridine + Phosphate in the cytosol. 5'-nucleotidase (dUMP) (EC 3.1.3.89), encoded by WP_092637454.1.
- DUMP + 5,10-Methylenetetrahydrofolate => 7,8-Dihydrofolate + DTMP in the cytosol. Thymidylate synthase (EC 2.1.1.45), encoded by WP_092643079.1.
- ATP + DTMP <=> ADP + DTDP in the cytosol. DTMP kinase (EC 2.7.4.9), encoded by WP_092642499.1.
- ATP + DTDP <=> ADP + DTTP in the cytosol. Nucleoside-diphosphate kinase (ATP:dTDP) (EC 2.7.4.6), encoded by WP_092638843.1.
- DTTP + H2O => DTMP + H+ + Diphosphate in the cytosol. Nucleoside triphosphate pyrophosphorylase (dttp) (EC 3.6.1.19), encoded by WP_092639989.1.
- DTMP + H2O => Phosphate + Thymidine in the cytosol. 5'-nucleotidase (dTMP) (EC 3.1.3.89), encoded by WP_092637454.1.
- ATP + Thymidine => ADP + DTMP + H+ in the cytosol. Thymidine kinase (ATP:thymidine) (EC 2.7.1.21), encoded by WP_092642499.1.
- ATP + DUMP <=> ADP + DUDP in the cytosol. Uridylate kinase (dUMP) (EC 2.7.4.9), encoded by WP_092640057.1 or WP_092640598.1 or WP_092642499.1.
- ATP + DUDP <=> ADP + DUTP in the cytosol. Nucleoside-diphosphate kinase (ATP:dUDP) (EC 2.7.4.6), encoded by WP_092638843.1.
- ATP + H+ + Nicotinate D-ribonucleotide <=> Deamino-NAD+ + Diphosphate in the cytosol. Nicotinate-nucleotide adenylyltransferase (EC 2.7.7.18), encoded by WP_092641797.1.
- GTP + H2O => GDP + H+ + Phosphate in the cytosol. Nucleoside-triphosphatase (GTP) (EC 3.6.5.6), encoded by WP_092638091.1.
- GTP + H2O => GMP + H+ + Diphosphate in the cytosol. Nucleoside triphosphate pyrophosphorylase (gtp) (EC 3.6.1.8), encoded by WP_092639989.1.
- ATP + H2O => AMP + H+ + Diphosphate in the cytosol. Nucleoside triphosphate pyrophosphorylase (atp) (EC 3.6.1.8), encoded by WP_092639989.1.
- ADP + Reduced thioredoxin => DADP + H2O + Oxidized thioredoxin in the cytosol. Ribonucleoside-diphosphate reductase (ADP) (EC 1.17.4.1), encoded by WP_092638746.1.
- ATP + DAMP <=> ADP + DADP in the cytosol. Deoxyadenylate kinase (EC 2.7.4.3), encoded by WP_092637966.1 or WP_092638843.1.
- ATP + DADP <=> ADP + DATP in the cytosol. Nucleoside-diphosphate kinase (ATP:dADP) (EC 2.7.4.6), encoded by WP_092638843.1.
- DATP + H+ + H2O => DITP + Ammonium in the cytosol. DATP amine hydrolysis (spontaneous), spontaneous (no gene).
- DITP + H2O => DIMP + H+ + Diphosphate in the cytosol. Nucleoside triphosphate pyrophosphorylase (ditp) (EC 3.6.1.66), encoded by WP_092639989.1 or WP_092641855.1.
- DIMP + H2O => Deoxyinosine + Phosphate in the cytosol. 5'-nucleotidase (dIMP), encoded by WP_092637454.1.
- DATP + H2O => DAMP + H+ + Diphosphate in the cytosol. Nucleoside triphosphate pyrophosphorylase (datp) (EC 3.6.1.19), encoded by WP_092638877.1 or WP_092639989.1.
- DAMP + H2O => Deoxyadenosine + Phosphate in the cytosol. 5'-nucleotidase (dAMP) (EC 3.1.3.89), encoded by WP_092637454.1.
- GDP + Reduced thioredoxin => DGDP + H2O + Oxidized thioredoxin in the cytosol. Ribonucleoside-diphosphate reductase (GDP) (EC 1.17.4.1), encoded by WP_092638746.1.
- ATP + DGMP <=> ADP + DGDP in the cytosol. Deoxyguanylate kinase (dGMP:ATP) (EC 2.7.4.8), encoded by WP_092638006.1.
- ATP + DGDP <=> ADP + DGTP in the cytosol. Nucleoside-diphosphate kinase (ATP:dGDP) (EC 2.7.4.6), encoded by WP_092638843.1.
- DGTP + H2O => DGMP + H+ + Diphosphate in the cytosol. Nucleoside triphosphate pyrophosphorylase (dgtp) (EC 3.6.1.19), encoded by WP_092639989.1.
- DGMP + H2O => Deoxyguanosine + Phosphate in the cytosol. 5'-nucleotidase (dGMP) (EC 3.1.3.89), encoded by WP_092637454.1.
- DGTP + H2O => Deoxyguanosine + Inorganic triphosphate in the cytosol. Nucleoside triphosphate tripolyhydrolase (EC 3.1.5.1), encoded by WP_092638344.1.
- Reduced thioredoxin + UDP => DUDP + H2O + Oxidized thioredoxin in the cytosol. Ribonucleoside-diphosphate reductase (UDP) (EC 1.17.4.1), encoded by WP_092638746.1.
- ATP + Reduced thioredoxin => DATP + H2O + Oxidized thioredoxin in the cytosol. Ribonucleoside triphosphate reductase  ATP (EC 1.17.4.2), encoded by WP_092637330.1 or WP_092643390.1.
- GTP + Reduced thioredoxin => DGTP + H2O + Oxidized thioredoxin in the cytosol. Ribonucleoside triphosphate reductase  GTP (EC 1.17.4.2), encoded by WP_092637330.1 or WP_092643390.1.